One subsystem of 1950498.0 (lanl/friendlyNets), a genome-scale metabolic model of Bacteroidales bacterium UBA3681: 4 reactions and 2 genes.
The model file names no subsystems; reactions are grouped by the subsystem or pathway that their identifiers have in BiGG, VMH, KEGG or MetaCyc, so a group may be only a fragment of its pathway.

- [L-4-(L-arginin-2-N-yl)aspartate]3 + ATP + L-Aspartate <-> cyanophycin primer-L-aspartate + ADP + Phosphate + H+ in the cytosol. rxn46365_c0 (EC 6.3.2.29), encoded by MDA3822456.1.
- ATP + L-Arginine + cyanophycin primer-L-aspartate <-> ADP + Phosphate + [L-4-(L-arginin-2-N-yl)aspartic acid]n in the cytosol. rxn46344_c0 (EC 6.3.2.30), encoded by MDA3822456.1.
- [L-4-(L-arginin-2-N-yl)aspartic acid]n + ATP + L-Aspartate <-> Cyanophycin-aspartate + ADP + Phosphate in the cytosol. CphA (ambiguous) (EC 6.3.2.29), encoded by MDA3822456.1.
- H2O + [L-4-(L-arginin-2-N-yl)aspartic acid]n <-> (2S)-2-{[(3S)-3-azaniumyl-3-carboxylatopropanoyl]amino}-5-{[azaniumyl(imino)methyl]amino}pentanoate in the cytosol. rxn42177_c0 (EC 3.4.15.6), encoded by MDA3822455.1.

Genes: MDA3822456.1, MDA3822455.1

Subsystem: cyanophycin metabolism